One subsystem of EMBL GEMs Alistipes shahii WAL 8301, a genome-scale metabolic model of Alistipes shahii WAL 8301: 18 reactions and 15 genes.
The model file names no subsystems; reactions are grouped by the subsystem or pathway that their identifiers have in BiGG, VMH, KEGG or MetaCyc, so a group may be only a fragment of its pathway.

reaction | equation | compartment | EC | gene rule | PMID
3-deoxy-D-arabino-heptulosonate 7-phosphate synthetase | D-Erythrose 4-phosphate + H2O + Phosphoenolpyruvate => 2-Dehydro-3-deoxy-D-arabino-heptonate 7-phosphate + Phosphate | cytosol | 2.5.1.54 | NQ492_RS08920 [WP_015546468_1] | -
3-dehydroquinate synthase | 2-Dehydro-3-deoxy-D-arabino-heptonate 7-phosphate => 3-Dehydroquinate + Phosphate | cytosol | 4.2.3.4 | - | -
3-dehydroquinate dehydratase, irreversible | 3-Dehydroquinate => 3-Dehydroshikimate + H2O | cytosol | 4.2.1.10 | aroQ [WP_015546751_1] | -
Shikimate dehydrogenase | 3-Dehydroshikimate + H+ + NADPH <=> NADP+ + Shikimate | cytosol | 1.1.1.282 | NQ492_RS15150 [WP_015546102_1] | -
Shikimate kinase | ATP + Shikimate => ADP + H+ + Shikimate 5-phosphate | cytosol | 2.7.1.71 | NQ492_RS13725 [WP_015545910_1] | -
3-phosphoshikimate 1-carboxyvinyltransferase | Phosphoenolpyruvate + Shikimate 5-phosphate <=> 5-O-(1-Carboxyvinyl)-3-phosphoshikimate + Phosphate | cytosol | 2.5.1.19 | aroA [WP_015546697_1] | -
Chorismate synthase | 5-O-(1-Carboxyvinyl)-3-phosphoshikimate => Chorismate + Phosphate | cytosol | 4.2.3.5 | NQ492_RS12125 [WP_015546696_1] | -
Chorismate mutase | Chorismate => Prephenate | cytosol | 5.4.99.5 | NQ492_RS08925 [WP_015546467_1] or NQ492_RS08920 [WP_015546468_1] | -
Prephenate dehydrogenase | NAD+ + Prephenate => 3-(4-Hydroxyphenyl)pyruvate + CO2 + NADH | cytosol | 1.3.1.12 | NQ492_RS12000 [WP_015546676_1] | -
Indolepyruvate ferredoxin oxidoreductase (hydroxyphenylpyvurate) | 3-(4-Hydroxyphenyl)pyruvate + CoA + Ferredoxin (oxidized form 4:2) <=> CO2 + H+ + 4 Hydroxyphenylacetyl CoA C29H42N7O18P3S + Ferredoxin (reduced form 4:2) | cytosol | - | NQ492_RS15935 [WP_015546220_1] and NQ492_RS15940 [WP_015546221_1] and NQ492_RS15945 [WP_015546222_1] and NQ492_RS15950 [WP_015546223_1] | -
Indolepyruvate ferredoxin oxidoreductase (phenylpyvurate) | CoA + Phenylpyruvate + Ferredoxin (oxidized form 4:2) <=> CO2 + H+ + Phenylacetyl-CoA + Ferredoxin (reduced form 4:2) | cytosol | - | NQ492_RS15935 [WP_015546220_1] and NQ492_RS15940 [WP_015546221_1] and NQ492_RS15945 [WP_015546222_1] and NQ492_RS15950 [WP_015546223_1] | -
Indolepyruvate ferredoxin oxidoreductase | CoA + Indolepyruvate + Ferredoxin (oxidized form 4:2) <=> CO2 + H+ + Ferredoxin (reduced form 4:2) + S-2-(indol-3-yl)acetyl-CoA | cytosol | - | NQ492_RS15935 [WP_015546220_1] and NQ492_RS15940 [WP_015546221_1] and NQ492_RS15945 [WP_015546222_1] and NQ492_RS15950 [WP_015546223_1] | -
Tyrosine transaminase | 2-Oxoglutarate + L-Tyrosine <=> 3-(4-Hydroxyphenyl)pyruvate + L-Glutamate | cytosol | 2.6.1.1, 2.6.1.5, 2.6.1.57 | NQ492_RS14910 [WP_015546068_1] | -
Phenylalanine transaminase | 2-Oxoglutarate + L-Phenylalanine <=> L-Glutamate + Phenylpyruvate | cytosol | 2.6.1.9 | NQ492_RS14910 [WP_015546068_1] | -
Prephenate dehydratase | H+ + Prephenate => CO2 + H2O + Phenylpyruvate | cytosol | 4.2.1.91 | NQ492_RS08925 [WP_015546467_1] | -
Indole 3 pyruvate decarboxylase | H+ + Indolepyruvate <=> CO2 + Indole 3 acetaldehyde | cytosol | 4.1.1.74 | - | -
Tryptophanase (L-tryptophan) | H2O + L-Tryptophan <=> Indole + Ammonium + Pyruvate | cytosol | 4.1.99.1 | NQ492_RS09830 [WP_044054813_1] | -
Tryptophan synthase (indole) | Indole + L-Serine => H2O + L-Tryptophan | cytosol | 4.2.1.20 | NQ492_RS15290 [WP_015546125_1] | -

Subsystem: Tyrosine, Tryptophan, and Phenylalanine Metabolism